One subsystem of SRR9222056.asm1 (Gibbons-Lab/2021_microbiome_course_data), a genome-scale metabolic model of an organism or community that the file does not name: 7 reactions and 7 genes.
The model file names no subsystems; reactions are grouped by the subsystem or pathway that their identifiers have in BiGG, VMH, KEGG or MetaCyc, so a group may be only a fragment of its pathway.

reaction | equation | compartment | EC | gene rule | PMID
Acetyl-CoA C-acyltransferase (hexanoyl-CoA) (r) | Acetyl-CoA + Hexanoyl-CoA (n-C6:0CoA) <=> 3-Oxooctanoyl-CoA + Coenzyme A | cytosol | 2.3.1.9 | - | -
Acetyl-CoA carboxylase | Acetyl-CoA + ATP + Bicarbonate => ADP + H+ + Malonyl CoA + Phosphate | cytosol | 6.4.1.2 | k79_125_221 or k79_125_222 or k79_125_223 or k79_134_57 or (k79_125_221 and k79_125_222) or (k79_125_221 and k79_125_223) or (k79_125_220 and k79_125_221 and k79_125_222 and k79_125_223) or (k79_125_220 and k79_125_221 and k79_125_222 and k79_125_223 and k79_134_57) | -
Malonyl-CoA-ACP transacylase | Acyl carrier protein + Malonyl CoA <=> Coenzyme A + Malonyl-[acyl-carrier protein] | cytosol | 2.3.1.-, 2.3.1.0, 2.3.1.39, 2.3.1.85, 2.3.1.86 | k79_125_119 or k79_125_226 or (k79_125_119 and k79_125_226) | -
Acyl-CoA dehydrogenase (tetradecanoyl-CoA) | Flavin adenine dinucleotide oxidized + Tetradecanoyl-CoA (n-C14:0CoA) <=> Flavin adenine dinucleotide reduced + Trans-Tetradec-2-enoyl-CoA | cytosol | 1.3.3.6, 1.3.8.7, 1.3.8.8, 1.3.8.9, 1.3.99.-, 1.3.99.3 | - | -
3-cis-2-trans-enoyl-CoA isomerase | Tetradecenoyl-CoA (n-C14:1CoA) <=> Trans-Tetradec-2-enoyl-CoA | cytosol | 5.3.3.8 | - | -
Acyl-CoA dehydrogenase (hexadecanoyl-CoA) | Flavin adenine dinucleotide oxidized + Palmitoyl-CoA (n-C16:0CoA) <=> Flavin adenine dinucleotide reduced + Trans-Hexadec-2-enoyl-CoA | cytosol | 1.3.3.6, 1.3.8.7, 1.3.8.8, 1.3.8.9, 1.3.99.-, 1.3.99.3 | - | -
3-cis-2-trans-enoyl-CoA isomerase | Hexadecenoyl-CoA (n-C16:1CoA) <=> Trans-Hexadec-2-enoyl-CoA | cytosol | 5.3.3.8 | - | -

Subsystem: Membrane Lipid Metabolism